GCA_000024945.1 (dienerlab/2026_strain_course): reductive TCA cycle II
Organism: an organism or community that the file does not name
12 reactions and 8 genes.

1. (3S)-citryl-CoA oxaloacetate-lyase (acetyl-CoA-forming) (rxn00259_c0), EC 4.1.3.34
   (3S)-Citryl-CoA ⇌ H+ + Acetyl-CoA + Oxaloacetate  (cytosol)
   Genes: CP001820_1_1401 and CP001820_1_1402

2. pyruvate ferredoxin oxidoreductase (rxn05938_c0), EC 1.2.7.1
   H+ + CO2 + Acetyl-CoA + 2 Reducedferredoxin ⇌ Pyruvate + CoA + 2 Oxidizedferredoxin  (cytosol)

3. 2-oxoglutarate synthase (rxn31312_c0), EC 1.2.7.3
   H+ + CO2 + Succinyl-CoA + 2 Reducedferredoxin ⇌ 2-Oxoglutarate + CoA + 2 Oxidizedferredoxin  (cytosol)
   Genes: CP001820_1_1462 and CP001820_1_1463

4. rxn11735 (rxn11735_c0), EC 6.4.1.7
   ATP + 2-Oxoglutarate + H2CO3 → Phosphate + H+ + ADP + Oxalosuccinate  (cytosol)
   Genes: CP001820_1_753

5. (S)-malate hydro-lyase (fumarate-forming) (rxn00799_c0), EC 4.2.1.2
   L-Malate ⇌ H2O + Fumarate  (cytosol)
   Genes: CP001820_1_1506 or CP001820_1_1659

6. fumarate reductase (rxn08527_c0), EC 1.3.5.1
   Fumarate + Menaquinol 8 → Succinate + Menaquinone 8  (cytosol)
   Genes: CP001820_1_1707

7. fumarate reductase complex (i.e. FRD, involved in anaerobic respiration, repressed in aerobic respiration) (rxn09272_c0), EC 1.3.5.1
   Succinate + Ubiquinone-8 → Fumarate + Ubiquinol-8  (cytosol)
   Genes: CP001820_1_1707

8. fumarate reductase (rxn08528_c0), EC 1.3.5.1
   Fumarate + 2-Demethylmenaquinol 8 → Succinate + 2-Demethylmenaquinone 8  (cytosol)
   Genes: CP001820_1_1707

9. Succinic dehydrogenase (rxn09417_c0), EC 1.3.5.1
   Succinate + Ubiquinone-6 → Fumarate + Ubiquinol-6  (cytosol)
   Genes: CP001820_1_1707

10. fumarate reductase (rxn10619_c0), EC 1.3.5.1
   Fumarate + Menaquinol6 → Succinate + Menaquinone6  (cytosol)
   Genes: CP001820_1_1707

11. succinate dehydrogenase (menaquinol 7:0 proton) (rxn13706_c0), EC 1.3.5.1
   Fumarate [cytosol] + mql7 [extracellular space] ⇌ Succinate [cytosol] + Menaquinone 7 [extracellular space]
   Genes: CP001820_1_1707

12. succinate dehydrogenase (methylmenaquinol 7: 0proton) (rxn13707_c0), EC 1.3.5.1
   Fumarate [cytosol] + methymenaquinol 7 [extracellular space] → Succinate [cytosol] + methylmenaquinone 7 [extracellular space]
   Genes: CP001820_1_1707